AGORA2 Streptococcus agalactiae FSL S3 608: Heme synthesis
Organism: Streptococcus agalactiae FSL S3 608
7 reactions and 1 gene.

1. Ferrochelatase, Cytosol (FCLTc)
   Fe2+ + Protoporphyrin → 2 H+ + Protoheme  (cytosol)

2. glutamate-1-semialdehyde aminotransferase (G1SAT), EC 5.4.3.8
   L-Glutamate 1-semialdehyde ⇌ 5-Amino-4-oxopentanoate  (cytosol)

3. Porphobilinogen Synthase (PPBNGS), EC 4.2.1.24
   2 5-Amino-4-oxopentanoate → 2 H2O + H+ + Porphobilinogen  (cytosol)

4. Hydroxymethylbilane Synthase (HMBS), EC 2.5.1.61, 4.3.1.8
   H2O + 4 Porphobilinogen → Hydroxymethylbilane + 4 Ammonium  (cytosol)

5. Uroporphyrinogen-Iii Synthase (UPP3S), EC 4.2.1.75
   Hydroxymethylbilane → H2O + Uroporphyrinogen III  (cytosol)

6. Uroporphyrinogen Decarboxylase (Uroporphyrinogen Iii) (UPPDC1), EC 4.1.1.37
   4 H+ + Uroporphyrinogen III → 4 CO2 + Coproporphyrinogen III  (cytosol)

7. Coproporphyrinogen Oxidase (O2 Required) (CPPPGO), EC 1.3.3.3
   Coproporphyrinogen III + 2 H+ + O2 → 2 CO2 + 2 H2O + Protoporphyrinogen IX  (cytosol)
   Genes: SAG0017_RS0112425